KBase model GCF_001042405.1: Reactions with no subsystem (part 1 of 2)
Organism: Lactobacillus acetotolerans
236 reactions and 155 genes.

reaction | equation | compartment | EC | gene rule | PMID
rxn10297_c0: isohexadecanoyl-lipoteichoic acid synthesis (n=24), linked, unsubstituted | 24 CDPglycerol + Diglucosyl-1,2 diisohexadecanoylglycerol ⇌ 24 CMP + 24 H+ + Isohexadecanoyllipoteichoic acid (n=24), linked, unsubstituted | cytosol | 2.7.8.12 | LBAT_RS06655 | -
rxn10324_c0: isohexadecanoyl-lipoteichoic acid synthesis (n=24), unlinked, D-alanine substituted | 24 ATP + 24 D-Alanine + Isohexadecanoyllipoteichoic acid (n=24), linked, unsubstituted → 24 PPi + 24 AMP + 48 H+ + Isohexadecanoyllipoteichoic acid (n=24), linked, D-alanine substituted | cytosol | - | LBAT_RS07865 | -
rxn10306_c0: isohexadecanoyl-lipoteichoic acid synthesis (n=24), linked, glucose substituted | 24 UDP-glucose + Isohexadecanoyllipoteichoic acid (n=24), linked, unsubstituted ⇌ 24 UDP + Isohexadecanoyllipoteichoic acid (n=24), linked, glucose substituted | cytosol | 2.4.1.52 | LBAT_RS06675 | -
rxn10315_c0: isohexadecanoyl-lipoteichoic acid synthesis (n=24), linked, N-acetylglucosamine substituted | 24 UDP-N-acetylglucosamine + Isohexadecanoyllipoteichoic acid (n=24), linked, unsubstituted ⇌ 24 UDP + Isohexadecanoyllipoteichoic acid (n=24), linked, N-acetyl-D-glucosamine | cytosol | 2.7.8.- | LBAT_RS05920 | -
rxn05457_c0: [Acyl-carrier-protein] acetyltransferase | CoA + Myristoyl-ACP ⇌ Myristoyl-CoA + ACP | cytosol | - | LBAT_RS03225 | -
rxn10203_c0: myristoyl-glycerol-3-phosphate O-acyltransferase | Glycerol-3-phosphate + Myristoyl-CoA → CoA + 1-tetradecanoyl-sn-glycerol 3-phosphate | cytosol | 2.3.1.15 | LBAT_RS03455 and LBAT_RS04670 | -
rxn10212_c0: myristoyl-1-acylglycerol-3-phosphate O-acyltransferase | H+ + Myristoyl-CoA + 1-tetradecanoyl-sn-glycerol 3-phosphate → CoA + 1,2-ditetradecanoyl-sn-glycerol 3-phosphate | cytosol | 2.3.1.51 | LBAT_RS03605 | -
rxn05459_c0: stearyl-ACP:[acyl-carrier-protein] transferase | CoA + H+ + Octodecanoyl-ACP ⇌ strcoa + ACP | cytosol | 2.3.1.3 | LBAT_RS03225 | -
rxn10213_c0: stearoyl-1-acylglycerol-3-phosphate O-acyltransferase | H+ + strcoa + 1-octadecanoyl-sn-glycerol 3-phosphate → CoA + 1,2-dioctadecanoyl-sn-glycerol 3-phosphate | cytosol | 2.3.1.51 | LBAT_RS03605 | -
rxn05453_c0: 13-methyl-tetra-decanoyl-ACP:[acyl-carrier-protein] transferase | CoA + 2 H+ + 13-methyl-tetra-decanoyl-ACP ⇌ fa3coa + ACP | cytosol | 2.3.1.0 | LBAT_RS03225 | -
rxn10208_c0: isopentadecanoyl-glycerol-3-phosphate O-acyltransferase | Glycerol-3-phosphate + fa3coa → CoA + 1-isopentadecanoyl-sn-glycerol 3-phosphate | cytosol | 2.3.1.15 | LBAT_RS03455 and LBAT_RS04670 | -
rxn10217_c0: isopentadecanoyl-1-acylglycerol-3-phosphate O-acyltransferase | fa3coa + 1-isopentadecanoyl-sn-glycerol 3-phosphate → CoA + H+ + 1,2-diisopentadecanoyl-sn-glycerol 3-phosphate | cytosol | 2.3.1.51 | LBAT_RS03605 | -
rxn10223_c0: isopentadecanoyl-phosphatidate cytidylyltransferase | CTP + 1,2-diisopentadecanoyl-sn-glycerol 3-phosphate ⇌ PPi + H+ + CDP-1,2-diisopentadecanoylglycerol | cytosol | 2.7.7.41 | LBAT_RS03640 | -
rxn10262_c0: isopentadecanoyl-CDPdiacylglycerol:sn-glycerol-3-phosphate 3-phosphatidyltransferase | Glycerol-3-phosphate + CDP-1,2-diisopentadecanoylglycerol ⇌ CMP + Diisopentadecanoylphosphatidylglycerophosphate | cytosol | 2.7.8.5 | LBAT_RS06015 | -
rxn05358_c0: 2-methylbutanoyl-CoA:[acyl-carrier-protein] transferase | 2-Methylbutyryl-CoA + ACP ⇌ CoA + H+ + 2-methylbutyryl-ACP | cytosol | 2.3.1.0 | LBAT_RS03225 | -
rxn05359_c0: 4-methyl-3-oxo-hexanoyl-ACP:malonyl-[acyl-carrier-protein] C-acyltransferase (decarboxylating) | Malonyl-acyl-carrierprotein- + 2-methylbutyryl-ACP → CO2 + ACP + 4-methyl-3-oxo-hexanoyl-ACP | cytosol | 2.3.1.0 | LBAT_RS03215 and LBAT_RS03235 | -
rxn05408_c0: 2-methylpropionyl-CoA:[acyl-carrier-protein] transferase | Isobutyryl-CoA + ACP ⇌ CoA + H+ + isobutyryl-ACP | cytosol | 2.3.1.0 | LBAT_RS03225 | -
rxn05409_c0: 2-methylpropionyl-ACP:malonyl-[acyl-carrier-protein] C-acyltransferase (decarboxylating) | Malonyl-acyl-carrierprotein- + isobutyryl-ACP → CO2 + ACP + 4-methyl-3-oxo-pentanoyl-ACP | cytosol | 2.3.1.0 | LBAT_RS03215 and LBAT_RS03235 | -
rxn05452_c0: 14-methyl-hexa-decanoyl-ACP:[acyl-carrier-protein] transferase | CoA + 2 H+ + 14-methyl-hexa-decanoyl-ACP ⇌ fa12coa + ACP | cytosol | 2.3.1.0 | LBAT_RS03225 | -
rxn10215_c0: anteisoheptadecanoyl-1-acylglycerol-3-phosphate O-acyltransferase | fa12coa + 1-anteisoheptadecanoyl-sn-glycerol 3-phosphate → CoA + H+ + 1,2-dianteisoheptadecanoyl-sn-glycerol 3-phosphate | cytosol | 2.3.1.51 | LBAT_RS03605 | -
rxn10221_c0: anteisoheptadecanoyl-phosphatidate cytidylyltransferase | CTP + 1,2-dianteisoheptadecanoyl-sn-glycerol 3-phosphate ⇌ PPi + H+ + CDP-1,2-dianteisoheptadecanoylglycerol | cytosol | 2.7.7.41 | LBAT_RS03640 | -
rxn10260_c0: anteisoheptadecanoyl-CDPdiacylglycerol:sn-glycerol-3-phosphate 3-phosphatidyltransferase | Glycerol-3-phosphate + CDP-1,2-dianteisoheptadecanoylglycerol ⇌ CMP + Dianteisoheptadecanoylphosphatidylglycerophosphate | cytosol | 2.7.8.5 | LBAT_RS06015 | -
rxn10266_c0: anteisoheptadecanoyl-Phosphatidylglycerophosphate phosphohydrolase | H2O + Dianteisoheptadecanoylphosphatidylglycerophosphate → Phosphate + H+ + Dianteisoheptadecanoylphosphatidylglycerol | cytosol | 3.1.3.27 | - | -
rxn10338_c0: anteisoheptadecanoyl-cardiolipin synthase | 2 Dianteisoheptadecanoylphosphatidylglycerol ⇌ Glycerol + Anteisoheptadecanoylcardiolipin (B. subtilis) | cytosol | - | LBAT_RS03740 and LBAT_RS00700 | -
rxn10336_c0: stearoyl-cardiolipin synthase | 2 Phosphatidylglycerol dioctadecanoyl ⇌ Glycerol + Stearoylcardiolipin (B. subtilis) | cytosol | - | LBAT_RS03740 and LBAT_RS00700 | -
rxn10337_c0: isoheptadecanoyl-cardiolipin synthase | 2 Diisoheptadecanoylphosphatidylglycerol ⇌ Glycerol + Isoheptadecanoylcardiolipin (B. subtilis) | cytosol | - | LBAT_RS03740 and LBAT_RS00700 | -
rxn10335_c0: myristoyl-cardiolipin synthase | 2 Phosphatidylglycerol ditetradecanoyl ⇌ Glycerol + Myristoylcardiolipin (B. subtilis) | cytosol | - | LBAT_RS03740 and LBAT_RS00700 | -
rxn10342_c0: isohexadecanoyl-cardiolipin synthase | 2 Diisohexadecanoylphosphatidylglycerol ⇌ Glycerol + Isohexadecanoylcardiolipin (B. subtilis) | cytosol | - | LBAT_RS03740 and LBAT_RS00700 | -
rxn10340_c0: isopentadecanoyl-cardiolipin synthase | 2 Diisopentadecanoylphosphatidylglycerol ⇌ Glycerol + Isopentadecanoylcardiolipin (B. subtilis) | cytosol | - | LBAT_RS03740 and LBAT_RS00700 | -
rxn10334_c0: palmitoyl-cardiolipin synthase | 2 Phosphatidylglycerol dihexadecanoyl ⇌ Glycerol + Palmitoylcardiolipin (B. subtilis) | cytosol | - | LBAT_RS03740 and LBAT_RS00700 | -
rxn10339_c0: isotetradecanoyl-cardiolipin synthase | 2 Diisotetradecanoylphosphatidylglycerol ⇌ Glycerol + Isotetradecanoylcardiolipin (B. subtilis) | cytosol | - | LBAT_RS03740 and LBAT_RS00700 | -
rxn10341_c0: anteisopentadecanoyl-cardiolipin synthase | 2 Dianteisopentadecanoylphosphatidylglycerol ⇌ Glycerol + Anteisopentadecanoylcardiolipin (B. subtilis) | cytosol | - | LBAT_RS03740 and LBAT_RS00700 | -
bio1_biomass: GramPositiveBiomass auto biomass | 41.2914 ATP + 0.00793966 NAD + 0.00793966 NADP + 0.00793966 CoA + 0.00793966 FAD + 0.00793966 Pyridoxal phosphate + 0.00793966 S-Adenosyl-L-methionine + 0.261005 L-Glutamate + 0.00793966 Heme + 0.00793966 Mn2+ + 0.409331 Glycine + 0.00793966 Zn2+ + 0.267561 L-Alanine + 0.0424026 GTP + 0.323695 L-Lysine + 0.148326 L-Aspartate + 0.00793966 GSH + 0.00793966 Sulfate + 0.193398 L-Arginine + 0.0261242 CTP + 0.261005 L-Glutamine + 0.216753 L-Serine + 0.00793966 TPP + 0.00793966 Cu2+ + 0.113498 L-Methionine + 0.0282247 UTP + 0.00793966 Ca2+ + 0.0544956 L-Tryptophan + 0.176189 L-Phenylalanine + 41.257 H+ + 0.11104 L-Tyrosine + 0.056954 L-Cysteine + 0.00793966 Tetrahydrofolate + 0.00793966 Cl- + 0.34746 L-Leucine + 0.0170132 dATP + 0.00793966 Putrescine + 0.0819482 L-Histidine + 0.161028 L-Proline + 0.148326 L-Asparagine + 0.00793966 Co2+ + 0.307716 L-Valine + 0.186842 L-Threonine + 0.00793966 Calomide + 0.00793966 10-Formyltetrahydrofolate + 0.00793966 K+ + 0.00793966 Riboflavin + 0.00986389 dGTP + 0.00793966 Mg + 0.00793966 Spermidine + 0.270429 L-Isoleucine + 0.00793966 5-Methyltetrahydrofolate + 0.00986389 dCTP + 0.0170132 TTP + 0.00793966 Siroheme + 0.00180606 Bactoprenyl diphosphate + 0.00793966 Fe2+ + 0.00793966 fe3 + 0.00180606 tcam + 0.00793966 ACP + 0.00793966 2-Demethylmenaquinone 8 + 0.00793966 Menaquinone 8 + 0.00858713 phosphatidylethanolamine dioctadecanoyl + 0.00858713 Phosphatidylglycerol dioctadecanoyl + 0.00793966 Ubiquinone-8 + 0.00180606 Peptidoglycan polymer (n subunits) + 0.00180606 glycerol teichoic acid (n=45), linked, unsubstituted + 0.00180606 glycerol teichoic acid (n=45), linked, D-ala substituted + 0.00180606 glycerol teichoic acid (n=45), linked, glucose substituted + 0.00858713 Diisoheptadecanoylphosphatidylethanolamine + 0.00858713 Dianteisoheptadecanoylphosphatidylethanolamine + 0.00858713 Diisoheptadecanoylphosphatidylglycerol + 0.00858713 Dianteisoheptadecanoylphosphatidylglycerol + 0.00180606 Stearoyllipoteichoic acid (n=24), linked, unsubstituted + 0.00180606 Isoheptadecanoyllipoteichoic acid (n=24), linked, unsubstituted + 0.00180606 Anteisoheptadecanoyllipoteichoic acid (n=24), linked, unsubstituted + 0.00180606 Stearoyllipoteichoic acid (n=24), linked, glucose substituted + 0.00180606 Isoheptadecanoyllipoteichoic acid (n=24), linked, glucose substituted + 0.00180606 Anteisoheptadecanoyllipoteichoic acid (n=24), linked, glucose substituted + 0.00180606 Stearoyllipoteichoic acid (n=24), linked, N-acetyl-D-glucosamine + 0.00180606 Isoheptadecanoyllipoteichoic acid (n=24), linked, N-acetyl-D-glucosamine + 0.00180606 Anteisoheptadecanoyllipoteichoic acid (n=24), linked, N-acetyl-D-glucosamine + 0.00180606 Stearoyllipoteichoic acid (n=24), linked, D-alanine substituted + 0.00180606 Isoheptadecanoyllipoteichoic acid (n=24), linked, D-alanine substituted + 0.00180606 Anteisoheptadecanoyllipoteichoic acid (n=24), linked, D-alanine substituted + 0.00858713 Stearoylcardiolipin (B. subtilis) + 0.00858713 Isoheptadecanoylcardiolipin (B. subtilis) + 0.00858713 Anteisoheptadecanoylcardiolipin (B. subtilis) + Protein biosynthesis + DNA replication + RNA transcription → 45.354 H2O + 41.257 ADP + 41.2491 Phosphate + 0.1849 PPi + 0.00793966 Dimethylbenzimidazole + 0.00793966 Cobinamide + Biomass + 0.00793966 apo-ACP + 0.00722423 Peptidoglycan polymer (n-1 subunits) | cytosol | - | - | -
rxn10199_c0: Peptidoglycan subunit synthesis | Undecaprenyl-diphospho-N-acetylmuramoyl--N-acetylglucosamine-L-ala-D-glu-meso-2-6-diaminopimeloyl-D-ala-D-ala + Peptidoglycan polymer (n-1 subunits) ⇌ Bactoprenyl diphosphate + Peptidoglycan polymer (n subunits) | cytosol | - | LBAT_RS02805 and LBAT_RS04515 | -
rxn10194_c0: Teichoic acid (unsubstituted) export | Prenol-45n teichoic acid + Peptidoglycan polymer (n-1 subunits) → H+ + Undecaprenylphosphate + glycerol teichoic acid (n=45), linked, unsubstituted | cytosol | 3.6.3.40 | - | -
rxn10196_c0: Teichoic acid (D-alanine substituted) export | Prenol-45n teichoic acid-alanine substituted + Peptidoglycan polymer (n-1 subunits) → H+ + Undecaprenylphosphate + glycerol teichoic acid (n=45), linked, D-ala substituted | cytosol | 3.6.3.40 | - | -
rxn10195_c0: Teichoic acid (glucose substituted) export | Prenol-45n teichoic acid-glucose substituted + Peptidoglycan polymer (n-1 subunits) → H+ + Undecaprenylphosphate + glycerol teichoic acid (n=45), linked, glucose substituted | cytosol | 3.6.3.40 | - | -
rxn10227_c0: anteisoheptadecanoyl-CDPdiacylglycerol-serine O-phosphatidyltransferase | L-Serine + CDP-1,2-dianteisoheptadecanoylglycerol → CMP + 2 H+ + Dianteisoheptadecanoylphosphatidylserine | cytosol | 2.7.8.8 | - | -
rxn10233_c0: anteisoheptadecanoyl-phosphatidylserine decarboxylase | 2 H+ + Dianteisoheptadecanoylphosphatidylserine → CO2 + Dianteisoheptadecanoylphosphatidylethanolamine | cytosol | 4.1.1.65 | - | -
rxn10254_c0: anteisoheptadecanoyl-Diacylglycerol kinase | ADP + 1,2-dianteisoheptadecanoyl-sn-glycerol 3-phosphate → ATP + 1,2-Dianteisoheptadecanoyl-sn-glycerol | cytosol | 2.7.1.107 | - | -
rxn10284_c0: anteisoheptadecanoyl-UDP-glucosyltransferase (monoglucosyl) | UDP-glucose + 1,2-Dianteisoheptadecanoyl-sn-glycerol → UDP + Monoglucosyl-1,2 dianteisoheptadecanoylglycerol | cytosol | - | - | -
rxn10275_c0: anteisoheptadecanoyl-UDP-glucosyltransferase (diglucosyl) | UDP-glucose + Monoglucosyl-1,2 dianteisoheptadecanoylglycerol → UDP + Diglucosyl-1,2 dianteisoheptadecanoylglycerol | cytosol | - | - | -
rxn10293_c0: anteisoheptadecanoyl-lipoteichoic acid synthesis (n=24), linked, unsubstituted | 24 CDPglycerol + Diglucosyl-1,2 dianteisoheptadecanoylglycerol ⇌ 24 CMP + 24 H+ + Anteisoheptadecanoyllipoteichoic acid (n=24), linked, unsubstituted | cytosol | 2.7.8.12 | LBAT_RS06655 | -
rxn10311_c0: anteisoheptadecanoyl-lipoteichoic acid synthesis (n=24), linked, N-acetylglucosamine substituted | 24 UDP-N-acetylglucosamine + Anteisoheptadecanoyllipoteichoic acid (n=24), linked, unsubstituted ⇌ 24 UDP + Anteisoheptadecanoyllipoteichoic acid (n=24), linked, N-acetyl-D-glucosamine | cytosol | 2.7.8.- | LBAT_RS05920 | -
rxn10302_c0: anteisoheptadecanoyl-lipoteichoic acid synthesis (n=24), linked, glucose substituted | 24 UDP-glucose + Anteisoheptadecanoyllipoteichoic acid (n=24), linked, unsubstituted ⇌ 24 UDP + Anteisoheptadecanoyllipoteichoic acid (n=24), linked, glucose substituted | cytosol | 2.4.1.52 | LBAT_RS06675 | -
rxn10320_c0: anteisoheptadecanoyl-lipoteichoic acid synthesis (n=24), unlinked, D-alanine substituted | 24 ATP + 24 D-Alanine + Anteisoheptadecanoyllipoteichoic acid (n=24), linked, unsubstituted → 24 PPi + 24 AMP + 48 H+ + Anteisoheptadecanoyllipoteichoic acid (n=24), linked, D-alanine substituted | cytosol | - | LBAT_RS07865 | -
rxn10206_c0: anteisoheptadecanoyl-glycerol-3-phosphate O-acyltransferase | Glycerol-3-phosphate + fa12coa → CoA + 1-anteisoheptadecanoyl-sn-glycerol 3-phosphate | cytosol | 2.3.1.15 | LBAT_RS03455 and LBAT_RS04670 | -
rxn05451_c0: 12-methyl-tetra-decanoyl-ACP:[acyl-carrier-protein] transferase | CoA + 2 H+ + 12-methyl-tetra-decanoyl-ACP ⇌ fa4coa + ACP | cytosol | 2.3.1.0 | LBAT_RS03225 | -
rxn10209_c0: anteisopentadecanoyl-glycerol-3-phosphate O-acyltransferase | Glycerol-3-phosphate + fa4coa → CoA + 1-anteisopentadecanoyl-sn-glycerol 3-phosphate | cytosol | 2.3.1.15 | LBAT_RS03455 and LBAT_RS04670 | -
rxn10218_c0: anteisopentadecanoyl-1-acylglycerol-3-phosphate O-acyltransferase | fa4coa + 1-anteisopentadecanoyl-sn-glycerol 3-phosphate → CoA + H+ + 1,2-dianteisopentadecanoyl-sn-glycerol 3-phosphate | cytosol | 2.3.1.51 | LBAT_RS03605 | -
rxn10224_c0: anteisopentadecanoyl-phosphatidate cytidylyltransferase | CTP + 1,2-dianteisopentadecanoyl-sn-glycerol 3-phosphate ⇌ PPi + H+ + CDP-1,2-dianteisopentadecanoylglycerol | cytosol | 2.7.7.41 | LBAT_RS03640 | -
rxn10263_c0: anteisopentadecanoyl-CDPdiacylglycerol:sn-glycerol-3-phosphate 3-phosphatidyltransferase | Glycerol-3-phosphate + CDP-1,2-dianteisopentadecanoylglycerol ⇌ CMP + Dianteisopentadecanoylphosphatidylglycerophosphate | cytosol | 2.7.8.5 | LBAT_RS06015 | -
rxn05455_c0: 12-methyl-tridecanoyl-ACP:[acyl-carrier-protein] transferase | CoA + 2 H+ + 12-methyl-tridecanoyl-ACP ⇌ fa1coa + ACP | cytosol | 2.3.1.0 | LBAT_RS03225 | -
rxn10216_c0: isotetradecanoyl-1-acylglycerol-3-phosphate O-acyltransferase | fa1coa + 1-isotetradecanoyl-sn-glycerol 3-phosphate → CoA + H+ + 1,2-diisotetradecanoyl-sn-glycerol 3-phosphate | cytosol | 2.3.1.51 | LBAT_RS03605 | -
rxn10222_c0: isotetradecanoyl-phosphatidate cytidylyltransferase | CTP + 1,2-diisotetradecanoyl-sn-glycerol 3-phosphate ⇌ PPi + H+ + CDP-1,2-diisotetradecanoylglycerol | cytosol | 2.7.7.41 | LBAT_RS03640 | -
rxn10261_c0: isotetradecanoyl-CDPdiacylglycerol:sn-glycerol-3-phosphate 3-phosphatidyltransferase | Glycerol-3-phosphate + CDP-1,2-diisotetradecanoylglycerol ⇌ CMP + Diisotetradecanoylphosphatidylglycerophosphate | cytosol | 2.7.8.5 | LBAT_RS06015 | -
rxn10207_c0: isotetradecanoyl-glycerol-3-phosphate O-acyltransferase | Glycerol-3-phosphate + fa1coa → CoA + 1-isotetradecanoyl-sn-glycerol 3-phosphate | cytosol | 2.3.1.15 | LBAT_RS03455 and LBAT_RS04670 | -
rxn05454_c0: 15-methyl-hexa-decanoyl-ACP:[acyl-carrier-protein] transferase | CoA + 2 H+ + 15-methyl-hexa-decanoyl-ACP ⇌ fa11coa + ACP | cytosol | 2.3.1.0 | LBAT_RS03225 | -
rxn10205_c0: isoheptadecanoyl-glycerol-3-phosphate O-acyltransferase | Glycerol-3-phosphate + fa11coa → CoA + 1-isoheptadecanoyl-sn-glycerol 3-phosphate | cytosol | 2.3.1.15 | LBAT_RS03455 and LBAT_RS04670 | -
rxn10214_c0: isoheptadecanoyl-1-acylglycerol-3-phosphate O-acyltransferase | fa11coa + 1-isoheptadecanoyl-sn-glycerol 3-phosphate → CoA + H+ + 1,2-diisoheptadecanoyl-sn-glycerol 3-phosphate | cytosol | 2.3.1.51 | LBAT_RS03605 | -
rxn10220_c0: isoheptadecanoyl-phosphatidate cytidylyltransferase | CTP + 1,2-diisoheptadecanoyl-sn-glycerol 3-phosphate ⇌ PPi + H+ + CDP-1,2-diisoheptadecanoylglycerol | cytosol | 2.7.7.41 | LBAT_RS03640 | -
rxn10259_c0: isoheptadecanoyl-CDPdiacylglycerol:sn-glycerol-3-phosphate 3-phosphatidyltransferase | Glycerol-3-phosphate + CDP-1,2-diisoheptadecanoylglycerol ⇌ CMP + Diisoheptadecanoylphosphatidylglycerophosphate | cytosol | 2.7.8.5 | LBAT_RS06015 | -
rxn10265_c0: isoheptadecanoyl-Phosphatidylglycerophosphate phosphohydrolase | H2O + Diisoheptadecanoylphosphatidylglycerophosphate → Phosphate + H+ + Diisoheptadecanoylphosphatidylglycerol | cytosol | 3.1.3.27 | - | -
rxn10226_c0: isoheptadecanoyl-CDPdiacylglycerol-serine O-phosphatidyltransferase | L-Serine + CDP-1,2-diisoheptadecanoylglycerol → CMP + 2 H+ + Diisoheptadecanoylphosphatidylserine | cytosol | 2.7.8.8 | - | -
rxn10232_c0: isoheptadecanoyl-phosphatidylserine decarboxylase | 2 H+ + Diisoheptadecanoylphosphatidylserine → CO2 + Diisoheptadecanoylphosphatidylethanolamine | cytosol | 4.1.1.65 | - | -
rxn10253_c0: isoheptadecanoyl-Diacylglycerol kinase | ADP + 1,2-diisoheptadecanoyl-sn-glycerol 3-phosphate → ATP + 1,2-Diisoheptadecanoyl-sn-glycerol | cytosol | 2.7.1.107 | - | -
rxn10283_c0: isoheptadecanoyl-UDP-glucosyltransferase (monoglucosyl) | UDP-glucose + 1,2-Diisoheptadecanoyl-sn-glycerol → UDP + Monoglucosyl-1,2 diisoheptadecanoylglycerol | cytosol | - | - | -
rxn10274_c0: isoheptadecanoyl-UDP-glucosyltransferase (diglucosyl) | UDP-glucose + Monoglucosyl-1,2 diisoheptadecanoylglycerol → UDP + Diglucosyl-1,2 diisoheptadecanoylglycerol | cytosol | - | - | -
rxn10292_c0: isoheptadecanoyl-lipoteichoic acid synthesis (n=24), linked, unsubstituted | 24 CDPglycerol + Diglucosyl-1,2 diisoheptadecanoylglycerol ⇌ 24 CMP + 24 H+ + Isoheptadecanoyllipoteichoic acid (n=24), linked, unsubstituted | cytosol | 2.7.8.12 | LBAT_RS06655 | -
rxn10310_c0: isoheptadecanoyl-lipoteichoic acid synthesis (n=24), linked, N-acetylglucosamine substituted | 24 UDP-N-acetylglucosamine + Isoheptadecanoyllipoteichoic acid (n=24), linked, unsubstituted ⇌ 24 UDP + Isoheptadecanoyllipoteichoic acid (n=24), linked, N-acetyl-D-glucosamine | cytosol | 2.7.8.- | LBAT_RS05920 | -
rxn10301_c0: isoheptadecanoyl-lipoteichoic acid synthesis (n=24), linked, glucose substituted | 24 UDP-glucose + Isoheptadecanoyllipoteichoic acid (n=24), linked, unsubstituted ⇌ 24 UDP + Isoheptadecanoyllipoteichoic acid (n=24), linked, glucose substituted | cytosol | 2.4.1.52 | LBAT_RS06675 | -
rxn10319_c0: isoheptadecanoyl-lipoteichoic acid synthesis (n=24), unlinked, D-alanine substituted | 24 ATP + 24 D-Alanine + Isoheptadecanoyllipoteichoic acid (n=24), linked, unsubstituted → 24 PPi + 24 AMP + 48 H+ + Isoheptadecanoyllipoteichoic acid (n=24), linked, D-alanine substituted | cytosol | - | LBAT_RS07865 | -
rxn05456_c0: 14-methyl-pentadecanoyl-ACP:[acyl-carrier-protein] transferase | CoA + 2 H+ + 14-methyl-pentadecanoyl-ACP ⇌ fa6coa + ACP | cytosol | 2.3.1.0 | LBAT_RS03225 | -
rxn10219_c0: isohexadecanoyl-1-acylglycerol-3-phosphate O-acyltransferase | fa6coa + 1-isohexadecanoyl-sn-glycerol 3-phosphate → CoA + H+ + 1,2-diisohexadecanoyl-sn-glycerol 3-phosphate | cytosol | 2.3.1.51 | LBAT_RS03605 | -
rxn10225_c0: isohexadecanoyl-phosphatidate cytidylyltransferase | CTP + 1,2-diisohexadecanoyl-sn-glycerol 3-phosphate ⇌ PPi + H+ + CDP-1,2-diisohexadecanoylglycerol | cytosol | 2.7.7.41 | LBAT_RS03640 | -
rxn10264_c0: isohexadecanoyl-CDPdiacylglycerol:sn-glycerol-3-phosphate 3-phosphatidyltransferase | Glycerol-3-phosphate + CDP-1,2-diisohexadecanoylglycerol ⇌ CMP + Diisohexadecanoylphosphatidylglycerophosphate | cytosol | 2.7.8.5 | LBAT_RS06015 | -
rxn10210_c0: isohexadecanoyl-glycerol-3-phosphate O-acyltransferase | Glycerol-3-phosphate + fa6coa → CoA + 1-isohexadecanoyl-sn-glycerol 3-phosphate | cytosol | 2.3.1.15 | LBAT_RS03455 and LBAT_RS04670 | -
rxn05383_c0: 3-methylbutanoyl-CoA:[acyl-carrier-protein] transferase | Isovaleryl-CoA + ACP ⇌ CoA + H+ + isovaleryl-ACP | cytosol | 2.3.1.0 | LBAT_RS03225 | -
rxn05384_c0: 3-methylbutanoyl-ACP:malonyl-[acyl-carrier-protein] C-acyltransferase (decarboxylating) | Malonyl-acyl-carrierprotein- + isovaleryl-ACP → CO2 + ACP + 5-methyl-3-oxo-hexanoyl-ACP | cytosol | 2.3.1.0 | LBAT_RS03215 and LBAT_RS03235 | -
rxn05385_c0: 5-methyl-3-oxo-hexanoyl-ACP:NADP+ oxidoreductase | NADPH + H+ + 5-methyl-3-oxo-hexanoyl-ACP ⇌ NADP + 5-methyl-3-hydroxy-hexanoyl-ACP | cytosol | 1.1.1.0 | LBAT_RS03230 | -
rxn05386_c0: 5-methyl-3-hydroxy-hexanoyl-ACP hydro-lyase | 5-methyl-3-hydroxy-hexanoyl-ACP → H2O + 5-methyl-trans-hex-2-enoyl-ACP | cytosol | 4.2.1.0 | - | -
rxn05439_c0: 5-methyl-trans-hex-2-enoyl-ACP:NAD+ oxidoreductase (A-specific) | NADH + H+ + 5-methyl-trans-hex-2-enoyl-ACP → NAD + 5-methyl-hexanoyl-ACP | cytosol | 1.3.1.0 | LBAT_RS03265 | -
rxn05388_c0: 5-methyl-hexanoyl-ACP:malonyl-[acyl-carrier-protein] C-acyltransferase (decarboxylating) | Malonyl-acyl-carrierprotein- + 5-methyl-hexanoyl-ACP → CO2 + ACP + 7-methyl-3-oxo-octanoyl-ACP | cytosol | 2.3.1.0 | LBAT_RS03215 and LBAT_RS03235 | -
rxn05389_c0: 7-methyl-3-oxo-octanoyl-ACP:NADP+ oxidoreductase | NADPH + H+ + 7-methyl-3-oxo-octanoyl-ACP ⇌ NADP + 7-methyl-3-hydroxy-octanoyl-ACP | cytosol | 1.1.1.0 | LBAT_RS03230 | -
rxn05390_c0: 7-methyl-3-hydroxy-octanoyl-ACP hydro-lyase | 7-methyl-3-hydroxy-octanoyl-ACP → H2O + 7-methyl-trans-oct-2-enoyl-ACP | cytosol | 4.2.1.0 | - | -
rxn05440_c0: 7-methyl-trans-oct-2-enoyl-ACP:NAD+ oxidoreductase (A-specific) | NADH + H+ + 7-methyl-trans-oct-2-enoyl-ACP → NAD + 7-methyl-octanoyl-ACP | cytosol | 1.3.1.0 | LBAT_RS03265 | -
rxn05392_c0: 7-methyl-octanoyl-ACP:malonyl-[acyl-carrier-protein] C-acyltransferase (decarboxylating) | Malonyl-acyl-carrierprotein- + 7-methyl-octanoyl-ACP → CO2 + ACP + 9-methyl-3-oxo-decanoyl-ACP | cytosol | 2.3.1.0 | LBAT_RS03215 and LBAT_RS03235 | -
rxn05393_c0: 9-methyl-3-oxo-decanoyl-ACP:NADP+ oxidoreductase | NADPH + H+ + 9-methyl-3-oxo-decanoyl-ACP ⇌ NADP + 9-methyl-3-hydroxy-decanoyl-ACP | cytosol | 1.1.1.0 | LBAT_RS03230 | -
rxn05394_c0: 9-methyl-3-hydroxy-decanoyl-ACP hydro-lyase | 9-methyl-3-hydroxy-decanoyl-ACP → H2O + 9-methyl-trans-dec-2-enoyl-ACP | cytosol | 4.2.1.0 | - | -
rxn05441_c0: 9-methyl-trans-dec-2-enoyl-ACP:NAD+ oxidoreductase (A-specific) | NADH + H+ + 9-methyl-trans-dec-2-enoyl-ACP → NAD + 9-methyl-decanoyl-ACP | cytosol | 1.3.1.0 | LBAT_RS03265 | -
rxn05396_c0: 9-methyl-decanoyl-ACP:malonyl-[acyl-carrier-protein] C-acyltransferase (decarboxylating) | Malonyl-acyl-carrierprotein- + 9-methyl-decanoyl-ACP → CO2 + ACP + 11-methyl-3-oxo-dodecanoyl-ACP | cytosol | 2.3.1.0 | LBAT_RS03215 and LBAT_RS03235 | -
rxn05397_c0: 11-methyl-3-oxo-dodecanoyl-ACP:NADP+ oxidoreductase | NADPH + H+ + 11-methyl-3-oxo-dodecanoyl-ACP ⇌ NADP + 11-methyl-3-hydroxy-dodecanoyl-ACP | cytosol | 1.1.1.0 | LBAT_RS03230 | -
rxn05398_c0: 11-methyl-3-hydroxy-dodecanoyl-ACP hydro-lyase | 11-methyl-3-hydroxy-dodecanoyl-ACP → H2O + 11-methyl-trans-dodec-2-enoyl-ACP | cytosol | 4.2.1.0 | - | -
rxn05442_c0: 11-methyl-trans-dodec-2-enoyl-ACP:NAD+ oxidoreductase (A-specific) | NADH + H+ + 11-methyl-trans-dodec-2-enoyl-ACP → NAD + 11-methyl-dodecanoyl-ACP | cytosol | 1.3.1.0 | LBAT_RS03265 | -
rxn05400_c0: 11-methyl-dodecanoyl-ACP:malonyl-[acyl-carrier-protein] C-acyltransferase (decarboxylating) | Malonyl-acyl-carrierprotein- + 11-methyl-dodecanoyl-ACP → CO2 + ACP + 13-methyl-3-oxo-tetra-decanoyl-ACP | cytosol | 2.3.1.0 | LBAT_RS03215 and LBAT_RS03235 | -
rxn05401_c0: 13-methyl-3-oxo-tetra-decanoyl-ACP:NADP+ oxidoreductase | NADPH + H+ + 13-methyl-3-oxo-tetra-decanoyl-ACP ⇌ NADP + 13-methyl-3-hydroxy-tetra-decanoyl-ACP | cytosol | 1.1.1.0 | LBAT_RS03230 | -
rxn05402_c0: 13-methyl-3-hydroxy-tetra-decanoyl-ACP hydro-lyase | 13-methyl-3-hydroxy-tetra-decanoyl-ACP → H2O + 13-methyl-trans-tetra-dec-2-enoyl-ACP | cytosol | 4.2.1.0 | - | -
rxn05443_c0: 13-methyl-trans-tetra-dec-2-enoyl-ACP:NAD+ oxidoreductase (A-specific) | NADH + H+ + 13-methyl-trans-tetra-dec-2-enoyl-ACP → NAD + 13-methyl-tetra-decanoyl-ACP | cytosol | 1.3.1.0 | LBAT_RS03265 | -
rxn05404_c0: 13-methyl-tetra-decanoyl-ACP:malonyl-[acyl-carrier-protein] C-acyltransferase (decarboxylating) | Malonyl-acyl-carrierprotein- + 13-methyl-tetra-decanoyl-ACP → CO2 + ACP + 15-methyl-3-oxo-hexa-decanoyl-ACP | cytosol | 2.3.1.0 | LBAT_RS03215 and LBAT_RS03235 | -
rxn05405_c0: 15-methyl-3-oxo-hexa-decanoyl-ACP:NADP+ oxidoreductase | NADPH + H+ + 15-methyl-3-oxo-hexa-decanoyl-ACP ⇌ NADP + 15-methyl-3-hydroxy-hexa-decanoyl-ACP | cytosol | 1.1.1.0 | LBAT_RS03230 | -
rxn05406_c0: 15-methyl-3-hydroxy-hexa-decanoyl-ACP hydro-lyase | 15-methyl-3-hydroxy-hexa-decanoyl-ACP → H2O + 15-methyl-trans-hexa-dec-2-enoyl-ACP | cytosol | 4.2.1.0 | - | -
rxn05444_c0: 15-methyl-trans-hexa-dec-2-enoyl-ACP:NAD+ oxidoreductase (A-specific) | NADH + H+ + 15-methyl-trans-hexa-dec-2-enoyl-ACP → NAD + 15-methyl-hexa-decanoyl-ACP | cytosol | 1.3.1.0 | LBAT_RS03265 | -
rxn05410_c0: 4-methyl-3-oxo-pentanoyl-ACP:NADP+ oxidoreductase | NADPH + H+ + 4-methyl-3-oxo-pentanoyl-ACP ⇌ NADP + 4-methyl-3-hydroxy-pentanoyl-ACP | cytosol | 1.1.1.0 | LBAT_RS03230 | -
rxn05360_c0: 4-methyl-3-oxo-hexanoyl-ACP:NADP+ oxidoreductase | NADPH + H+ + 4-methyl-3-oxo-hexanoyl-ACP ⇌ NADP + 4-methyl-3-hydroxy-hexanoyl-ACP | cytosol | 1.1.1.0 | LBAT_RS03230 | -
rxn05361_c0: 4-methyl-3-hydroxy-hexanoyl-ACP hydro-lyase | 4-methyl-3-hydroxy-hexanoyl-ACP → H2O + 4-methyl-trans-hex-2-enoyl-ACP | cytosol | 4.2.1.0 | - | -
rxn05433_c0: 4-methyl-trans-hex-2-enoyl-ACP:NAD+ oxidoreductase (A-specific) | NADH + H+ + 4-methyl-trans-hex-2-enoyl-ACP → NAD + 4-methyl-hexanoyl-ACP | cytosol | 1.3.1.0 | LBAT_RS03265 | -
rxn05363_c0: 4-methyl-hexanoyl-ACP:malonyl-[acyl-carrier-protein] C-acyltransferase (decarboxylating) | Malonyl-acyl-carrierprotein- + 4-methyl-hexanoyl-ACP → CO2 + ACP + 6-methyl-3-oxo-octanoyl-ACP | cytosol | 2.3.1.0 | LBAT_RS03215 and LBAT_RS03235 | -